A KEGG organism pathway
Organism: Salmonella enterica subsp. enterica serovar Paratyphi B (Prokaryotes > Bacteria > Enterobacteria > Salmonella) (part 2 of 2)
The steps and any description are KEGG's general ones. This genome's genes are matched to them by orthology.

## Reaction sequence 11
3. 2-Oxo-3-hydroxy-4-phosphobutanoate <=> O-Phospho-4-hydroxy-L-threonine. O-Phospho-4-hydroxy-L-threonine + 2-Oxoglutarate <=> 2-Oxo-3-hydroxy-4-phosphobutanoate + L-Glutamate (R05085, EC 2.6.1.52). Catalysed by phosphoserine aminotransferase: SPAB_02539.
4. O-Phospho-4-hydroxy-L-threonine => 2-Amino-3-oxo-4-phosphonooxybutyrate. O-Phospho-4-hydroxy-L-threonine + NAD+ <=> 2-Amino-3-oxo-4-phosphonooxybutyrate + NADH + H+ (R05681, EC 1.1.1.262). Catalysed by 4-hydroxythreonine-4-phosphate dehydrogenase: SPAB_00116.
5. 2-Amino-3-oxo-4-phosphonooxybutyrate => 3-Amino-2-oxopropyl phosphate. 2-Amino-3-oxo-4-phosphonooxybutyrate <=> 3-Amino-2-oxopropyl phosphate + CO2 (R07406, EC 1.1.1.262). Catalysed by 4-hydroxythreonine-4-phosphate dehydrogenase: SPAB_00116.
6. 3-Amino-2-oxopropyl phosphate => Pyridoxine phosphate. 3-Amino-2-oxopropyl phosphate + 1-Deoxy-D-xylulose 5-phosphate <=> Pyridoxine phosphate + Orthophosphate + 2 H2O (R05838, EC 2.6.99.2). Catalysed by pyridoxine 5-phosphate synthase: SPAB_00348.
7. Pyridoxine phosphate => Pyridoxal phosphate. Pyridoxine phosphate + Oxygen <=> Hydrogen peroxide + Pyridoxal phosphate (R00278, EC 1.4.3.5). Catalysed by pyridoxamine 5'-phosphate oxidase: SPAB_01873.

## Reaction sequence 12
1. L-Glutamine => Carbamoyl phosphate. 2 ATP + L-Glutamine + HCO3- + H2O <=> 2 ADP + Orthophosphate + L-Glutamate + Carbamoyl phosphate (R00575, EC 6.3.5.5). Catalysed by carbamoyl-phosphate synthase large subunit: SPAB_00083; carbamoyl-phosphate synthase small subunit: SPAB_00082.
2. Carbamoyl phosphate => N-Carbamoyl-L-aspartate. Carbamoyl phosphate + L-Aspartate <=> Orthophosphate + N-Carbamoyl-L-aspartate (R01397, EC 2.1.3.2). Catalysed by aspartate carbamoyltransferase catalytic subunit: SPAB_05614; aspartate carbamoyltransferase regulatory subunit: SPAB_05613.
3. N-Carbamoyl-L-aspartate => (S)-Dihydroorotate. (S)-Dihydroorotate + H2O <=> N-Carbamoyl-L-aspartate (R01993, EC 3.5.2.3). Catalysed by dihydroorotase: SPAB_02367, SPAB_05595.
4. (S)-Dihydroorotate => Orotate. (S)-Dihydroorotate + Quinone <=> Orotate + Hydroquinone (R01868, EC 1.3.5.2). Catalysed by dihydroorotate dehydrogenase: SPAB_02501.
5. Orotate + 5-Phospho-alpha-D-ribose 1-diphosphate => Orotidine 5'-phosphate. Orotidine 5'-phosphate + Diphosphate <=> Orotate + 5-Phospho-alpha-D-ribose 1-diphosphate (R01870, EC 2.4.2.10). Catalysed by orotate phosphoribosyltransferase: SPAB_04632.
6. Orotidine 5'-phosphate => UMP. Orotidine 5'-phosphate <=> UMP + CO2 (R00965, EC 4.1.1.23). Catalysed by orotidine-5'-phosphate decarboxylase: SPAB_01544.

## Reaction sequence 13
1. UMP <=> UDP. ATP + UMP <=> ADP + UDP (R00158, EC 2.7.4.22). Catalysed by uridylate kinase: SPAB_00280.
2. UDP <=> UTP. ATP + UDP <=> ADP + UTP (R00156, EC 2.7.4.6). Catalysed by nucleoside-diphosphate kinase: SPAB_00413.
3. UTP => CTP. ATP + UTP + Ammonia <=> ADP + Orthophosphate + CTP (R00571, EC 6.3.4.2). Catalysed by CTP synthase: SPAB_03666. Alternatively: ATP + UTP + L-Glutamine + H2O <=> ADP + Orthophosphate + CTP + L-Glutamate (R00573, EC 6.3.4.2). Catalysed by CTP synthase: SPAB_03666.
4. CTP <=> CDP. ATP + CDP <=> ADP + CTP (R00570, EC 2.7.4.6). Catalysed by nucleoside-diphosphate kinase: SPAB_00413.

## Reaction sequence 14
1. L-Aspartate => Iminoaspartate. L-Aspartate + Oxygen <=> Iminoaspartate + Hydrogen peroxide (R00481, EC 1.4.3.16). Catalysed by L-aspartate oxidase: SPAB_00335.
2. Iminoaspartate => Quinolinate. Quinolinate + 2 H2O + Orthophosphate <=> Iminoaspartate + Glycerone phosphate (R04292, EC 2.5.1.72). Catalysed by quinolinate synthase: SPAB_02768.
3. Quinolinate => Nicotinate D-ribonucleotide. Nicotinate D-ribonucleotide + Diphosphate + CO2 <=> Quinolinate + 5-Phospho-alpha-D-ribose 1-diphosphate (R03348, EC 2.4.2.19). Catalysed by nicotinate-nucleotide pyrophosphorylase (carboxylating): SPAB_00181.
4. Nicotinate D-ribonucleotide => Deamino-NAD+. ATP + Nicotinate D-ribonucleotide <=> Diphosphate + Deamino-NAD+ (R03005, EC 2.7.7.18). Catalysed by nicotinate-nucleotide adenylyltransferase: SPAB_02905.
5. Deamino-NAD+ => NAD+. ATP + Deamino-NAD+ + Ammonia <=> AMP + Diphosphate + NAD+ (R00189, EC 6.3.1.5). Catalysed by NAD+ synthase: SPAB_02031.

## Reaction sequence 15
1. L-Valine <=> 3-Methyl-2-oxobutanoic acid. L-Valine + 2-Oxoglutarate <=> 3-Methyl-2-oxobutanoic acid + L-Glutamate (R01214, EC 2.6.1.42). Catalysed by branched-chain amino acid aminotransferase: SPAB_04848.
2. 3-Methyl-2-oxobutanoic acid => 2-Dehydropantoate. 5,10-Methylenetetrahydrofolate + 3-Methyl-2-oxobutanoic acid + H2O <=> Tetrahydrofolate + 2-Dehydropantoate (R01226, EC 2.1.2.11). Catalysed by 3-methyl-2-oxobutanoate hydroxymethyltransferase: SPAB_00225.
3. 2-Dehydropantoate => (R)-Pantoate. (R)-Pantoate + NADP+ <=> 2-Dehydropantoate + NADPH + H+ (R02472, EC 1.1.1.169). Catalysed by 2-dehydropantoate 2-reductase: SPAB_00353, SPAB_03148.
4. New starting compound: L-Aspartate => beta-Alanine. L-Aspartate <=> beta-Alanine + CO2 (R00489, EC 4.1.1.11). Catalysed by aspartate 1-decarboxylase: SPAB_00222.
5. (R)-Pantoate + beta-Alanine => Pantothenate. ATP + (R)-Pantoate + beta-Alanine <=> AMP + Diphosphate + Pantothenate (R02473, EC 6.3.2.1). Catalysed by pantoate--beta-alanine ligase: SPAB_00223.

## Reaction sequence 16
1. Pantothenate => D-4'-Phosphopantothenate. ATP + Pantothenate <=> ADP + D-4'-Phosphopantothenate (R03018, EC 2.7.1.33). Catalysed by type I pantothenate kinase: SPAB_05126.
2. D-4'-Phosphopantothenate => (R)-4'-Phosphopantothenoyl-L-cysteine. CTP + D-4'-Phosphopantothenate + L-Cysteine <=> CMP + Diphosphate + (R)-4'-Phosphopantothenoyl-L-cysteine (R04231, EC 6.3.2.5). Catalysed by phosphopantothenoylcysteine decarboxylase / phosphopantothenate---cysteine ligase: SPAB_04628.
3. (R)-4'-Phosphopantothenoyl-L-cysteine => Pantetheine 4'-phosphate. (R)-4'-Phosphopantothenoyl-L-cysteine <=> Pantetheine 4'-phosphate + CO2 (R03269, EC 4.1.1.36). Catalysed by phosphopantothenoylcysteine decarboxylase / phosphopantothenate---cysteine ligase: SPAB_04628.
4. Pantetheine 4'-phosphate => Dephospho-CoA. ATP + Pantetheine 4'-phosphate <=> Diphosphate + Dephospho-CoA (R03035, EC 2.7.7.3). Catalysed by pantetheine-phosphate adenylyltransferase: SPAB_04624.
5. Dephospho-CoA => CoA. ATP + Dephospho-CoA <=> ADP + CoA (R00130, EC 2.7.1.24). Catalysed by dephospho-CoA kinase: SPAB_00175.

## Reaction sequence 17
1. Pimeloyl-[acyl-carrier protein] => 8-Amino-7-oxononanoate. Pimeloyl-[acyl-carrier protein] + L-Alanine <=> 8-Amino-7-oxononanoate + Acyl-carrier protein + CO2 (R10124, EC 2.3.1.47). Catalysed by 8-amino-7-oxononanoate synthase: SPAB_02724.
2. New starting compound: Pimeloyl-CoA => 8-Amino-7-oxononanoate. Pimeloyl-CoA + L-Alanine <=> 8-Amino-7-oxononanoate + CoA + CO2 (R03210, EC 2.3.1.47). Catalysed by 8-amino-7-oxononanoate synthase: SPAB_02724.
3. 8-Amino-7-oxononanoate => 7,8-Diaminononanoate. S-Adenosyl-L-methionine + 8-Amino-7-oxononanoate <=> S-Adenosyl-4-methylthio-2-oxobutanoate + 7,8-Diaminononanoate (R03231, EC 2.6.1.62). Catalysed by adenosylmethionine---8-amino-7-oxononanoate aminotransferase: SPAB_02726.
4. 7,8-Diaminononanoate => Dethiobiotin. ATP + 7,8-Diaminononanoate + CO2 <=> ADP + Orthophosphate + Dethiobiotin (R03182, EC 6.3.3.3). Catalysed by dethiobiotin synthetase: SPAB_01822, SPAB_02722.
5. Dethiobiotin => Biotin. Dethiobiotin + Sulfur donor + 2 S-Adenosyl-L-methionine + 2 e- + 2 H+ <=> Biotin + 2 L-Methionine + 2 5'-Deoxyadenosine (R01078, EC 2.8.1.6). Catalysed by biotin synthase: SPAB_02725.

## Reaction sequence 18
1. GTP => (8S)-3',8-Cyclo-7,8-dihydroguanosine 5'-triphosphate. GTP + S-Adenosyl-L-methionine + Reduced acceptor <=> (8S)-3',8-Cyclo-7,8-dihydroguanosine 5'-triphosphate + 5'-Deoxyadenosine + L-Methionine + Acceptor (R09394, EC 4.1.99.22). Catalysed by GTP 3',8-cyclase: SPAB_02714.
2. (8S)-3',8-Cyclo-7,8-dihydroguanosine 5'-triphosphate => Precursor Z. (8S)-3',8-Cyclo-7,8-dihydroguanosine 5'-triphosphate + H2O <=> Precursor Z + Diphosphate (R11372, EC 4.6.1.17). Catalysed by cyclic pyranopterin monophosphate synthase: SPAB_02712.
3. Precursor Z => Molybdopterin. Precursor Z + 2 Thiocarboxy-[sulfur-carrier protein] <=> Molybdopterin + 2 Sulfur-carrier protein (R09395, EC 2.8.1.12). Catalysed by molybdopterin synthase catalytic subunit: SPAB_02710.
4. Molybdopterin => Adenylated molybdopterin. ATP + Molybdopterin <=> Diphosphate + Adenylated molybdopterin (R09726, EC 2.7.7.75). Catalysed by molybdopterin adenylyltransferase: SPAB_02713; molybdopterin adenylyltransferase: SPAB_00009.
5. Adenylated molybdopterin => Molybdoenzyme molybdenum cofactor. Adenylated molybdopterin + Molybdate <=> Molybdoenzyme molybdenum cofactor + AMP + H2O (R09735, EC 2.10.1.1). Catalysed by molybdopterin molybdotransferase: SPAB_02651.

## Reaction sequence 19
1. IMP => N6-(1,2-Dicarboxyethyl)-AMP. GTP + IMP + L-Aspartate <=> GDP + Orthophosphate + N6-(1,2-Dicarboxyethyl)-AMP (R01135, EC 6.3.4.4). Catalysed by adenylosuccinate synthase: SPAB_05499.
2. N6-(1,2-Dicarboxyethyl)-AMP => AMP. N6-(1,2-Dicarboxyethyl)-AMP <=> Fumarate + AMP (R01083, EC 4.3.2.2). Catalysed by adenylosuccinate lyase: SPAB_02282.
3. AMP => ADP. ATP + AMP <=> 2 ADP (R00127, EC 2.7.4.3). Catalysed by adenylate kinase: SPAB_03082.
4. ADP => ATP. ATP + NDP <=> ADP + Nucleoside triphosphate (R00331, EC 2.7.4.6). Catalysed by nucleoside-diphosphate kinase: SPAB_00413.

## Reaction sequence 20
1. Octanoyl-[acp] => [Lipoyl-carrier protein E2]-N6-octanoyl-L-lysine. Octanoyl-[acp] + Lipoyl-carrier protein E2 <=> [Lipoyl-carrier protein E2]-N6-octanoyl-L-lysine + Acyl-carrier protein (R12427, EC 2.3.1.181). Catalysed by lipoyl(octanoyl) transferase: SPAB_02917.
2. [Lipoyl-carrier protein E2]-N6-octanoyl-L-lysine => Enzyme N6-(dihydrolipoyl)lysine. [Lipoyl-carrier protein E2]-N6-octanoyl-L-lysine + [Fe-S] cluster scaffold protein carrying a [4Fe-4S]2+ cluster + 2 S-Adenosyl-L-methionine + 2 Reduced [2Fe-2S] ferredoxin + 8 H+ <=> Enzyme N6-(dihydrolipoyl)lysine + [Fe-S] cluster scaffold protein + 2 Hydrogen sulfide + 4 Fe2+ + 2 L-Methionine + 2 5'-Deoxyadenosine + 2 Oxidized [2Fe-2S] ferredoxin (R12423, EC 2.8.1.8). Catalysed by lipoyl synthase: SPAB_02922.
3. From the substrate of step 1: Octanoyl-[acp] => [Glycine cleavage system H]-N6-octanoyl-L-lysine. Octanoyl-[acp] + Glycine cleavage system H <=> [Glycine cleavage system H]-N6-octanoyl-L-lysine + Acyl-carrier protein (R12428, EC 2.3.1.181). Catalysed by lipoyl(octanoyl) transferase: SPAB_02917.
4. [Glycine cleavage system H]-N6-octanoyl-L-lysine => Dihydrolipoylprotein. [Glycine cleavage system H]-N6-octanoyl-L-lysine + [Fe-S] cluster scaffold protein carrying a [4Fe-4S]2+ cluster + 2 S-Adenosyl-L-methionine + 2 Reduced [2Fe-2S] ferredoxin + 8 H+ <=> Dihydrolipoylprotein + [Fe-S] cluster scaffold protein + 2 Hydrogen sulfide + 4 Fe2+ + 2 L-Methionine + 2 5'-Deoxyadenosine + 2 Oxidized [2Fe-2S] ferredoxin (R12424, EC 2.8.1.8). Catalysed by lipoyl synthase: SPAB_02922.

## Reaction sequence 21
1. L-Glutamate => gamma-L-Glutamyl-L-cysteine. ATP + L-Glutamate + L-Cysteine <=> ADP + Orthophosphate + gamma-L-Glutamyl-L-cysteine (R00894, EC 6.3.2.2). Catalysed by glutamate---cysteine ligase: SPAB_03503.
2. gamma-L-Glutamyl-L-cysteine => Glutathione. ATP + gamma-L-Glutamyl-L-cysteine + Glycine <=> ADP + Orthophosphate + Glutathione (R00497, EC 6.3.2.3). Catalysed by glutathione synthase: SPAB_03860.

## Reaction sequence 22
1. Uroporphyrinogen III => Precorrin 2. Reaction R03194 (SPAB_04328, SPAB_04884), as in step 6 of reaction sequence 8.
2. Precorrin 2 => Sirohydrochlorin. Reaction R03947 (SPAB_04328), as in step 7 of reaction sequence 8.
3. Sirohydrochlorin => Cobalt-sirohydrochlorin. Sirohydrochlorin + Cobalt ion <=> Cobalt-sirohydrochlorin + 2 H+ (R05807, EC 4.99.1.3). Catalysed by sirohydrochlorin cobaltochelatase: SPAB_01080.
4. Cobalt-sirohydrochlorin => Cobalt-factor III. Cobalt-sirohydrochlorin + S-Adenosyl-L-methionine <=> Cobalt-factor III + S-Adenosyl-L-homocysteine (R05808, EC 2.1.1.151). Catalysed by precorrin-2/cobalt-factor-2 C20-methyltransferase: SPAB_01081.
5. Cobalt-factor III => Cobalt-precorrin 4. S-Adenosyl-L-methionine + Cobalt-factor III + Reduced acceptor <=> S-Adenosyl-L-homocysteine + Cobalt-precorrin 4 + Acceptor (R11580, EC 2.1.1.272). Catalysed by precorrin-3B C17-methyltransferase / cobalt-factor III methyltransferase: SPAB_01078.
6. Cobalt-precorrin 4 => Cobalt-precorrin 5A. Cobalt-precorrin 4 + S-Adenosyl-L-methionine <=> Cobalt-precorrin 5A + S-Adenosyl-L-homocysteine (R05810, EC 2.1.1.271). Catalysed by precorrin-4/cobalt-precorrin-4 C11-methyltransferase: SPAB_01076.
7. Cobalt-precorrin 5A => Cobalt-precorrin 5B. Cobalt-precorrin 5A + H2O <=> Cobalt-precorrin 5B + Acetaldehyde (R07772, EC 3.7.1.12). Catalysed by cobalt-precorrin 5A hydrolase: SPAB_01077.
8. Cobalt-precorrin 5B => Cobalt-precorrin 6. Cobalt-precorrin 5B + S-Adenosyl-L-methionine <=> Cobalt-precorrin 6 + S-Adenosyl-L-homocysteine (R07773, EC 2.1.1.195). Catalysed by cobalt-precorrin-5B (C1)-methyltransferase: SPAB_01073.
9. Cobalt-precorrin 6 => Cobalt-dihydro-precorrin 6. Cobalt-precorrin 6 + NADH + H+ <=> Cobalt-dihydro-precorrin 6 + NAD+ (R05812, EC 1.3.1.106). Catalysed by precorrin-6A/cobalt-precorrin-6A reductase: SPAB_01079.
10. Cobalt-dihydro-precorrin 6 => Cobalt-precorrin 7. Cobalt-dihydro-precorrin 6 + S-Adenosyl-L-methionine <=> Cobalt-precorrin 7 + S-Adenosyl-L-homocysteine + CO2 (R07774, EC 2.1.1.196). Catalysed by cobalt-precorrin-6B (C15)-methyltransferase: SPAB_01075.
11. Cobalt-precorrin 7 => Cobalt-precorrin 8. Cobalt-precorrin 7 + S-Adenosyl-L-methionine <=> Cobalt-precorrin 8 + S-Adenosyl-L-homocysteine (R07775, EC 2.1.1.289). Catalysed by cobalt-precorrin-7 (C5)-methyltransferase: SPAB_01074.
12. Cobalt-precorrin 8 <=> Cobyrinate (R05814, EC 5.4.99.60). Catalysed by precorrin-8X/cobalt-precorrin-8 methylmutase: SPAB_01072.
13. Cobyrinate => Cob(II)yrinate a,c diamide. Cobyrinate + 2 L-Glutamine + 2 ATP + 2 H2O <=> Cob(II)yrinate a,c diamide + 2 L-Glutamate + 2 ADP + 2 Orthophosphate (R05815, EC 6.3.5.11). Catalysed by cobyrinic acid a,c-diamide synthase: SPAB_01070.

## Reaction sequence 23 (genes listed for only part of it)
1. Uroporphyrinogen III => Precorrin 2. Reaction R03194 (SPAB_04328, SPAB_04884), as in step 6 of reaction sequence 8.
2. Precorrin 2 => Precorrin 3A. S-Adenosyl-L-methionine + Precorrin 2 <=> S-Adenosyl-L-homocysteine + Precorrin 3A + H+ (R03948, EC 2.1.1.130). Catalysed by precorrin-2/cobalt-factor-2 C20-methyltransferase: SPAB_01081.
3. Precorrin 3A => Precorrin 3B. Reaction R05217. No gene is listed for this step.
4. Precorrin 3B => Precorrin 4. S-Adenosyl-L-methionine + Precorrin 3B <=> S-Adenosyl-L-homocysteine + Precorrin 4 (R05180, EC 2.1.1.131). Catalysed by precorrin-3B C17-methyltransferase / cobalt-factor III methyltransferase: SPAB_01078.
5. Precorrin 4 => Precorrin 5. S-Adenosyl-L-methionine + Precorrin 4 <=> S-Adenosyl-L-homocysteine + Precorrin 5 (R05181, EC 2.1.1.133). Catalysed by precorrin-4/cobalt-precorrin-4 C11-methyltransferase: SPAB_01076.
6. Precorrin 5 => Precorrin 6X. Reaction R05219. No gene is listed for this step.
7. Precorrin 6X => Precorrin 6Y. Precorrin 6Y + NADP+ <=> Precorrin 6X + NADPH + H+ (R05150, EC 1.3.1.54). Catalysed by precorrin-6A/cobalt-precorrin-6A reductase: SPAB_01079.
8. Precorrin 6Y => Precorrin 8X. Reaction R05149. No gene is listed for this step.
9. Precorrin 8X <=> Hydrogenobyrinate (R05177, EC 5.4.99.61). Catalysed by precorrin-8X/cobalt-precorrin-8 methylmutase: SPAB_01072.
10. Hydrogenobyrinate => Hydrogenobyrinate a,c diamide. Hydrogenobyrinate + 2 L-Glutamine + 2 ATP + 2 H2O <=> Hydrogenobyrinate a,c diamide + 2 Orthophosphate + 2 L-Glutamate + 2 ADP (R05224, EC 6.3.5.9). Catalysed by cobyrinic acid a,c-diamide synthase: SPAB_01070.
11. Hydrogenobyrinate a,c diamide => Cob(II)yrinate a,c diamide. Reaction R05227. No gene is listed for this step.

## Reaction sequence 24 (genes listed for only part of it)
1. Tetrahydrofolate => 5,10-Methylenetetrahydrofolate. 5,10-Methylenetetrahydrofolate + Glycine + H2O <=> Tetrahydrofolate + L-Serine (R00945, EC 2.1.2.1). Catalysed by glycine hydroxymethyltransferase: SPAB_00375.
2. 5,10-Methylenetetrahydrofolate <=> 5,10-Methenyltetrahydrofolate. 5,10-Methylenetetrahydrofolate + NADP+ <=> 5,10-Methenyltetrahydrofolate + NADPH (R01220, EC 1.5.1.5). Catalysed by methylenetetrahydrofolate dehydrogenase (NADP+) / methenyltetrahydrofolate cyclohydrolase: SPAB_03022.
3. 5,10-Methenyltetrahydrofolate <=> 10-Formyltetrahydrofolate. 5,10-Methenyltetrahydrofolate + H2O <=> 10-Formyltetrahydrofolate + H+ (R01655, EC 3.5.4.9). Catalysed by methylenetetrahydrofolate dehydrogenase (NADP+) / methenyltetrahydrofolate cyclohydrolase: SPAB_03022.
4. 10-Formyltetrahydrofolate => Tetrahydrofolate. Reaction R00943. No gene is listed for this step.

## Further reactions
  Coproporphyrin III => Fe-coproporphyrin III. Fe-coproporphyrin III + 2 H+ <=> Coproporphyrin III + Fe2+ (R11329, EC 4.99.1.9). Catalysed by protoporphyrin/coproporphyrin ferrochelatase: SPAB_03079.
  D-Fructose 6-phosphate => D-Mannose 6-phosphate. D-Mannose 6-phosphate <=> D-Fructose 6-phosphate (R00772, EC 5.3.1.8). Catalysed by mannose-6-phosphate isomerase: SPAB_01852.
  D-Glucose 1-phosphate => UDP-glucose. UTP + D-Glucose 1-phosphate <=> Diphosphate + UDP-glucose (R00289, EC 2.7.7.9). Catalysed by UTP--glucose-1-phosphate uridylyltransferase: SPAB_00932, SPAB_01489.
  UDP-glucose => UDP-glucuronate. UDP-glucose + H2O + 2 NAD+ <=> UDP-glucuronate + 2 NADH + 2 H+ (R00286, EC 1.1.1.22). Catalysed by UDPglucose 6-dehydrogenase: SPAB_00953.
  8-Amino-7-(carboxyamino)nonanoate => Dethiobiotin. 8-Amino-7-(carboxyamino)nonanoate + ATP <=> Dethiobiotin + ADP + Orthophosphate (R12934, EC 6.3.3.3). Catalysed by dethiobiotin synthetase: SPAB_01822, SPAB_02722.
  Chorismate => 4-Amino-4-deoxychorismate. Chorismate + L-Glutamine <=> 4-Amino-4-deoxychorismate + L-Glutamate (R01716, EC 2.6.1.85). Catalysed by para-aminobenzoate synthetase component II: SPAB_04316; para-aminobenzoate synthetase component I: SPAB_01390.
  4-Amino-4-deoxychorismate => 4-Aminobenzoate. 4-Amino-4-deoxychorismate <=> 4-Aminobenzoate + Pyruvate (R05553, EC 4.1.3.38). Catalysed by 4-amino-4-deoxychorismate lyase: SPAB_02325.
  Phylloquinone => Phylloquinol. Phylloquinone + NADH + H+ <=> Phylloquinol + NAD+ (R03816, EC 1.6.5.2). Catalysed by NAD(P)H dehydrogenase (quinone): SPAB_02430; NAD(P)H dehydrogenase (quinone): SPAB_05539.
  Heme => Heme O. Heme + H2O + trans,trans-Farnesyl diphosphate <=> Heme O + Diphosphate (R07411, EC 2.5.1.141). Catalysed by heme o synthase: SPAB_03142.
  GTP => 7,8-Dihydroneopterin 3'-triphosphate. GTP + H2O <=> 7,8-Dihydroneopterin 3'-triphosphate + Formate (R00424, EC 3.5.4.16). Catalysed by GTP cyclohydrolase IA: SPAB_00820.
  7,8-Dihydroneopterin 3'-triphosphate => 6-Pyruvoyltetrahydropterin. 7,8-Dihydroneopterin 3'-triphosphate <=> 6-Pyruvoyltetrahydropterin + Triphosphate (R04286, EC 4.2.3.12). Catalysed by 6-pyruvoyltetrahydropterin/6-carboxytetrahydropterin synthase: SPAB_03659.
  4-Methyl-5-(2-phosphooxyethyl)thiazole + 4-Amino-5-hydroxymethyl-2-methylpyrimidine diphosphate => Thiamin monophosphate. 4-Amino-5-hydroxymethyl-2-methylpyrimidine diphosphate + 4-Methyl-5-(2-phosphooxyethyl)thiazole <=> Diphosphate + Thiamin monophosphate (R03223, EC 2.5.1.3). Catalysed by thiamine-phosphate pyrophosphorylase: SPAB_05153.
  Menaquinone => Menaquinol. Menaquinone + H+ + NADH <=> Menaquinol + NAD+ (R02964, EC 1.6.5.2). Catalysed by NAD(P)H dehydrogenase (quinone): SPAB_02430; NAD(P)H dehydrogenase (quinone): SPAB_05539.
  6-Hydroxymethyl-7,8-dihydropterin diphosphate => N-[(7,8-Dihydropterin-6-yl)methyl]-4-(beta-D-ribofuranosyl)aniline 5'-phosphate. 6-Hydroxymethyl-7,8-dihydropterin diphosphate + 4-(beta-D-Ribofuranosyl)aniline 5'-phosphate <=> N-[(7,8-Dihydropterin-6-yl)methyl]-4-(beta-D-ribofuranosyl)aniline 5'-phosphate + Diphosphate (R10339, EC 2.5.1.105). Catalysed by 7,8-dihydropterin-6-yl-methyl-4-(beta-D-ribofuranosyl)aminobenzene 5'-phosphate synthase: SPAB_03660.
  Dihydrofolate <=> Folate. Dihydrofolate + NAD+ <=> Folate + NADH + H+ (R02235, EC 1.5.1.3). Catalysed by dihydrofolate reductase: SPAB_00112.
  Folate => Tetrahydrofolate. Tetrahydrofolate + 2 NAD+ <=> Folate + 2 NADH + 2 H+ (R00937, EC 1.5.1.3). Catalysed by dihydrofolate reductase: SPAB_00112.
  Tetrahydrofolate <=> THF-L-glutamate. ATP + Tetrahydrofolate + L-Glutamate <=> ADP + Orthophosphate + THF-L-glutamate (R00942, EC 6.3.2.17). Catalysed by dihydrofolate synthase / folylpolyglutamate synthase: SPAB_00605.
  Folate => Tetrahydrofolate. Tetrahydrofolate + 2 NADP+ <=> Folate + 2 NADPH + 2 H+ (R00940, EC 1.5.1.3). Catalysed by dihydrofolate reductase: SPAB_00112.
  Dihydrofolate <=> Folate. Dihydrofolate + NADP+ <=> Folate + NADPH + H+ (R02236, EC 1.5.1.3). Catalysed by dihydrofolate reductase: SPAB_00112.
  4-Amino-5-hydroxymethyl-2-methylpyrimidine => 4-Amino-2-methyl-5-(phosphooxymethyl)pyrimidine. ATP + 4-Amino-5-hydroxymethyl-2-methylpyrimidine <=> ADP + 4-Amino-2-methyl-5-(phosphooxymethyl)pyrimidine (R03471, EC 2.7.1.49). Catalysed by hydroxymethylpyrimidine/phosphomethylpyrimidine kinase: SPAB_00877.
  5-(2-Hydroxyethyl)-4-methylthiazole => 4-Methyl-5-(2-phosphooxyethyl)thiazole. ATP + 5-(2-Hydroxyethyl)-4-methylthiazole <=> ADP + 4-Methyl-5-(2-phosphooxyethyl)thiazole (R04448, EC 2.7.1.50). Catalysed by hydroxyethylthiazole kinase: SPAB_00876.
  Enzyme N6-(dihydrolipoyl)lysine <=> Enzyme N6-(lipoyl)lysine. Enzyme N6-(dihydrolipoyl)lysine + NAD+ <=> Enzyme N6-(lipoyl)lysine + NADH + H+ (R07618, EC 1.8.1.4). Catalysed by dihydrolipoyl dehydrogenase: SPAB_00192.
  Pyridoxal <=> Pyridoxal phosphate. ATP + Pyridoxal <=> ADP + Pyridoxal phosphate (R00174, EC 2.7.1.35). Catalysed by pyridoxine kinase: SPAB_00519, SPAB_01871.
  L-Methionine => S-Adenosyl-L-methionine. Orthophosphate + Diphosphate + S-Adenosyl-L-methionine <=> ATP + L-Methionine + H2O (R00177, EC 2.5.1.6). Catalysed by S-adenosylmethionine synthetase: SPAB_03853.
  Nicotinamide => Nicotinate. Nicotinamide + H2O <=> Nicotinate + Ammonia (R01268, EC 3.5.1.19). Catalysed by nicotinamidase/pyrazinamidase: SPAB_02051.
  Nicotinate => Nicotinate D-ribonucleotide. Nicotinate D-ribonucleotide + Diphosphate + ADP + Orthophosphate <=> Nicotinate + 5-Phospho-alpha-D-ribose 1-diphosphate + ATP + H2O + H+ (R01724, EC 6.3.4.21). Catalysed by nicotinate phosphoribosyltransferase: SPAB_02503.
  Cob(I)alamin => Cobamide coenzyme. ATP + Cob(I)alamin <=> Triphosphate + Cobamide coenzyme (R01492, EC 2.5.1.154, 2.5.1.17). Catalysed by ethanolamine utilization cobalamin adenosyltransferase: SPAB_00485; cob(I)alamin adenosyltransferase: SPAB_01526.
  Pyridoxine <=> Pyridoxine phosphate. ATP + Pyridoxine <=> ADP + Pyridoxine phosphate (R01909, EC 2.7.1.35). Catalysed by pyridoxine kinase: SPAB_00519, SPAB_01871.
  L-Cysteine => [Enzyme]-S-sulfanylcysteine. [Enzyme]-cysteine + L-Cysteine <=> [Enzyme]-S-sulfanylcysteine + L-Alanine (R07460, EC 2.8.1.7). Catalysed by cysteine desulfurase: SPAB_00390.
  Octanoic acid => [Lipoyl-carrier protein E2]-N6-octanoyl-L-lysine. ATP + Octanoic acid + Lipoyl-carrier protein E2 <=> [Lipoyl-carrier protein E2]-N6-octanoyl-L-lysine + AMP + Diphosphate (R12429, EC 6.3.1.20). Catalysed by lipoate---protein ligase: SPAB_05754.
  7,8-Dihydrobiopterin => Tetrahydrobiopterin. Tetrahydrobiopterin + NADP+ <=> 7,8-Dihydrobiopterin + NADPH + H+ (R11765, EC 1.5.1.3). Catalysed by dihydrofolate reductase: SPAB_00112.
  THF-polyglutamate <=> THF-polyglutamate. ATP + THF-polyglutamate(n) + L-Glutamate <=> ADP + Orthophosphate + THF-polyglutamate(n+1) (R04241, EC 6.3.2.17). Catalysed by dihydrofolate synthase / folylpolyglutamate synthase: SPAB_00605.

## Other genes on the map
  SPAB_04084: hypothetical protein [K24843]

This pathway is Biosynthesis of cofactors - Salmonella enterica subsp. enterica serovar Paratyphi B.
KEGG pathway spq01240

## Modules complete in this genome
  Riboflavin biosynthesis, plants and bacteria, GTP => riboflavin/FMN/FAD (M00125)
  Tetrahydrofolate biosynthesis, GTP => THF (M00126)
  Thiamine biosynthesis, prokaryotes, AIR (+ DXP/tyrosine) => TMP/TPP (M00127)
  Adenine ribonucleotide biosynthesis, IMP => ADP,ATP (M00049)
  De novo pyrimidine biosynthesis, glutamine (+ PRPP) => UMP (M00051)
  Pyrimidine ribonucleotide biosynthesis, UMP => UDP/UTP,CDP/CTP (M00052)
  NAD biosynthesis, aspartate => quinolinate => NAD (M00115)
  Menaquinone biosynthesis, chorismate (+ polyprenyl-PP) => menaquinol (M00116)
  Ubiquinone biosynthesis, prokaryotes, chorismate (+ polyprenyl-PP) => ubiquinol (M00117)
  Glutathione biosynthesis, glutamate => glutathione (M00118)
  Pantothenate biosynthesis, valine/L-aspartate => pantothenate (M00119)
  Coenzyme A biosynthesis, pantothenate => CoA (M00120)
  Heme biosynthesis, plants and bacteria, glutamate => heme (M00121)
  Cobalamin biosynthesis, cobyrinate a,c-diamide => cobalamin (M00122)
  Biotin biosynthesis, pimeloyl-ACP/CoA => biotin (M00123)
  Pyridoxal phosphate biosynthesis, erythrose-4P => pyridoxal-P (M00124)
  Pimeloyl-ACP biosynthesis, BioC-BioH pathway, malonyl-ACP => pimeloyl-ACP (M00572)
  Siroheme biosynthesis, glutamyl-tRNA => siroheme (M00846)
  Lipoic acid biosynthesis, plants and bacteria, octanoyl-ACP => dihydrolipoyl-E2/H (M00881)
  Molybdenum cofactor biosynthesis, GTP => molybdenum cofactor (M00880)
  Ubiquinone biosynthesis, O2-independent, prokaryotes, chorismate (+ polyprenyl-PP) => ubiquinol (M00989)
